Cofactor and Prosthetic Group Metabolism in an organism or community that the file does not name
Subsystem of JB_bin_11_pep (JianfengLiu1/Biohydrogen_GEMs_iMeta), a genome-scale metabolic model of an organism or community that the file does not name. It holds 11 reactions and 10 genes.
The model file names no subsystems; reactions are grouped by the subsystem or pathway that their identifiers have in BiGG, VMH, KEGG or MetaCyc, so a group may be only a fragment of its pathway.

- ATP + GTP => AMP + Guanosine 3'-diphosphate 5'-triphosphate + H+ in the cytosol. ATP:GTP 3'-diphosphotransferase (EC 2.7.6.5), encoded by JB_bin_11_GM001960.
- ATP + H+ + Lipoate => Lipoyl-AMP + Diphosphate in the cytosol. Lipoate-ATP adenylate transferase, encoded by JB_bin_11_GM000295.
- Beta-Alanine + ATP + (R)-Pantoate => AMP + (R)-Pantothenate + Diphosphate + H+ in the cytosol. Pantothenate synthase, encoded by JB_bin_11_GM000474.
- Phosphate + N Ribosylnicotinamide <=> Nicotinamide + Alpha-D-Ribose 1-phosphate + H+ in the cytosol. Purine-nucleoside phosphorylase, no gene assigned.
- 4-(1-D-Ribitylamino)-5-aminouracil + 3,4-dihydroxy-2-butanone 4-phosphate => 6,7-Dimethyl-8-(1-D-ribityl)lumazine + 2 H2O + Phosphate in the cytosol. Riboflavin synthase, encoded by JB_bin_11_GM001088.
- Fe2+ + Staphyloferrin A <=> Iron bound extracellular staphyloferrin A in the extracellular space. Staphyloferrin A Mediated Iron Acquisition, encoded by JB_bin_11_GM002141.
- Fe2+ + Staphyloferrin B <=> Iron bound extracellular staphyloferrin B in the extracellular space. Staphyloferrin B Mediated Iron Acquisition, encoded by JB_bin_11_GM002141.
- Hydrogen peroxide + Reduced thioredoxin => 2 H2O + Oxidized thioredoxin in the cytosol. Hydrogen peroxide reductase (thioredoxin) (EC 1.11.1.15, 1.11.1.16), encoded by JB_bin_11_GM000563 or JB_bin_11_GM001134 or JB_bin_11_GM002870 or (JB_bin_11_GM000563 and JB_bin_11_GM001134) or (JB_bin_11_GM001134 and JB_bin_11_GM002870).
- GcvH N6-(lipoyl)lysine + Glycine + H+ => CO2 + S-Aminomethyldihydrolipoylprotein (gcvH) in the cytosol. Glycine-cleavage complex, encoded by JB_bin_11_GM000311.
- S-Aminomethyldihydrolipoylprotein (gcvH) + 5,6,7,8-Tetrahydrofolate => Dihydrolipolprotein (gcvH) + 5,10-Methylenetetrahydrofolate + Ammonium in the cytosol. Glycine cleavage complex, encoded by JB_bin_11_GM000311 and JB_bin_11_GM000613.
- Dihydrolipolprotein (gcvH) + NAD+ <=> GcvH N6-(lipoyl)lysine + H+ + NADH in the cytosol. Glycine-cleavage complex, encoded by JB_bin_11_GM000311.